2-Oxocarboxylic acid metabolism - Niallia sp. Man26
KEGG pathway nil01210
Organism: Niallia sp. Man26 (Prokaryotes > Bacteria > Bacilli > Niallia)
Derived from the reference map by orthology, which does not show that the pathway is active here.
Only part of this genome's gene assignments is listed here.
Class: Pathway map

## Valine/isoleucine biosynthesis, pyruvate => valine / 2-oxobutanoate => isoleucine (module M00019, complete in this genome)
1) Pyruvate => (S)-2-Acetolactate. (S)-2-Acetolactate + CO2 <=> 2 Pyruvate (R00226, EC 2.2.1.6). Catalysed by acetolactate synthase I/II/III large subunit: ilvB (L8T27_014400), alsS (L8T27_019900); acetolactate synthase I/III small subunit: ilvN (L8T27_014395).
2) (S)-2-Acetolactate <=> 3-Hydroxy-3-methyl-2-oxobutanoic acid (R05071, EC 1.1.1.86). Catalysed by ketol-acid reductoisomerase: ilvC (L8T27_014390).
3) 3-Hydroxy-3-methyl-2-oxobutanoic acid => (R)-2,3-Dihydroxy-3-methylbutanoate. (R)-2,3-Dihydroxy-3-methylbutanoate + NADP+ <=> 3-Hydroxy-3-methyl-2-oxobutanoic acid + NADPH + H+ (R04440, EC 1.1.1.86). Catalysed by ketol-acid reductoisomerase: ilvC.
* Alternative to steps 2-3: (S)-2-Acetolactate => (R)-2,3-Dihydroxy-3-methylbutanoate. (R)-2,3-Dihydroxy-3-methylbutanoate + NADP+ <=> (S)-2-Acetolactate + NADPH + H+ (R04439, EC 1.1.1.86). Catalysed by ketol-acid reductoisomerase: ilvC.
4) (R)-2,3-Dihydroxy-3-methylbutanoate => 3-Methyl-2-oxobutanoic acid. (R)-2,3-Dihydroxy-3-methylbutanoate <=> 3-Methyl-2-oxobutanoic acid + H2O (R04441, EC 4.2.1.9). Catalysed by dihydroxy-acid dehydratase: ilvD (L8T27_001320).
5) 3-Methyl-2-oxobutanoic acid <=> L-Valine. Reaction R01214.
6) New starting compound: 2-Oxobutanoate => (S)-2-Aceto-2-hydroxybutanoate. Pyruvate + 2-Oxobutanoate <=> (S)-2-Aceto-2-hydroxybutanoate + CO2 (R08648, EC 2.2.1.6). Catalysed by acetolactate synthase I/II/III large subunit: ilvB, alsS; acetolactate synthase I/III small subunit: ilvN.
7) (S)-2-Aceto-2-hydroxybutanoate <=> (R)-3-Hydroxy-3-methyl-2-oxopentanoate (R05069, EC 1.1.1.86). Catalysed by ketol-acid reductoisomerase: ilvC.
8) (R)-3-Hydroxy-3-methyl-2-oxopentanoate => (R)-2,3-Dihydroxy-3-methylpentanoate. (R)-2,3-Dihydroxy-3-methylpentanoate + NADP+ <=> (R)-3-Hydroxy-3-methyl-2-oxopentanoate + NADPH + H+ (R05068, EC 1.1.1.86). Catalysed by ketol-acid reductoisomerase: ilvC.
9) (R)-2,3-Dihydroxy-3-methylpentanoate => (S)-3-Methyl-2-oxopentanoic acid. (R)-2,3-Dihydroxy-3-methylpentanoate <=> (S)-3-Methyl-2-oxopentanoic acid + H2O (R05070, EC 4.2.1.9). Catalysed by dihydroxy-acid dehydratase: ilvD.
10) (S)-3-Methyl-2-oxopentanoic acid <=> L-Isoleucine. Reaction R02199.

## Citrate cycle, first carbon oxidation, oxaloacetate => 2-oxoglutarate (module M00010, complete in this genome)
1) Oxaloacetate + Acetyl-CoA => Citrate. Citrate + CoA <=> Acetyl-CoA + H2O + Oxaloacetate (R00351, EC 2.3.3.5). Catalysed by 2-methylcitrate synthase: citZ (L8T27_014720).
2) Citrate => Isocitrate. Citrate <=> cis-Aconitate + H2O (R01325, EC 4.2.1.3). Catalysed by aconitate hydratase A / 2-methylisocitrate dehydratase: acnA (L8T27_009000). Then: Isocitrate <=> cis-Aconitate + H2O (R01900, EC 4.2.1.3). Catalysed by aconitate hydratase A / 2-methylisocitrate dehydratase: acnA. Alternatively: Citrate <=> Isocitrate (R01324, EC 4.2.1.3). Catalysed by aconitate hydratase A / 2-methylisocitrate dehydratase: acnA.
3) Isocitrate => 2-Oxoglutarate. Isocitrate + NADP+ <=> Oxalosuccinate + NADPH + H+ (R01899, EC 1.1.1.42). Catalysed by isocitrate dehydrogenase: icd (L8T27_014715). Then: Oxalosuccinate <=> 2-Oxoglutarate + CO2 (R00268, EC 1.1.1.42). Catalysed by isocitrate dehydrogenase: icd. Alternatively: Isocitrate + NADP+ <=> 2-Oxoglutarate + CO2 + NADPH + H+ (R00267, EC 1.1.1.42). Catalysed by isocitrate dehydrogenase: icd.

## Ornithine biosynthesis, glutamate => ornithine (module M00028, complete in this genome)
1) L-Glutamate => N-Acetyl-L-glutamate. Acetyl-CoA + L-Glutamate <=> CoA + N-Acetyl-L-glutamate (R00259, EC 2.3.1.1). Catalysed by glutamate N-acetyltransferase / amino-acid N-acetyltransferase: argJ (L8T27_004470).
2) N-Acetyl-L-glutamate => N-Acetyl-L-glutamate 5-phosphate. ATP + N-Acetyl-L-glutamate <=> ADP + N-Acetyl-L-glutamate 5-phosphate (R02649, EC 2.7.2.8). Catalysed by acetylglutamate kinase: argB (L8T27_004475).
3) N-Acetyl-L-glutamate 5-phosphate => N-Acetyl-L-glutamate 5-semialdehyde. N-Acetyl-L-glutamate 5-semialdehyde + Orthophosphate + NADP+ <=> N-Acetyl-L-glutamate 5-phosphate + NADPH + H+ (R03443, EC 1.2.1.38). Catalysed by N-acetyl-gamma-glutamyl-phosphate reductase: argC (L8T27_004465).
4) N-Acetyl-L-glutamate 5-semialdehyde => N-Acetylornithine. Reaction R02283.
5) N-Acetylornithine => L-Ornithine. N-Acetylornithine + L-Glutamate <=> L-Ornithine + N-Acetyl-L-glutamate (R02282, EC 2.3.1.35). Catalysed by glutamate N-acetyltransferase / amino-acid N-acetyltransferase: argJ.

## Leucine biosynthesis, 2-oxoisovalerate => 2-oxoisocaproate (module M00432, complete in this genome)
1) 3-Methyl-2-oxobutanoic acid + Acetyl-CoA => alpha-Isopropylmalate. Reaction R01213.
2) alpha-Isopropylmalate => (2R,3S)-3-Isopropylmalate. alpha-Isopropylmalate <=> 2-Isopropylmaleate + H2O (R03968, EC 4.2.1.33). Catalysed by 3-isopropylmalate/(R)-2-methylmalate dehydratase large subunit: leuC (L8T27_014380); 3-isopropylmalate/(R)-2-methylmalate dehydratase small subunit: leuD (L8T27_014375). Then: (2R,3S)-3-Isopropylmalate <=> 2-Isopropylmaleate + H2O (R04001, EC 4.2.1.33). Catalysed by 3-isopropylmalate/(R)-2-methylmalate dehydratase large subunit: leuC; 3-isopropylmalate/(R)-2-methylmalate dehydratase small subunit: leuD.
3) (2R,3S)-3-Isopropylmalate => 4-Methyl-2-oxopentanoate. (2R,3S)-3-Isopropylmalate + NAD+ <=> (2S)-2-Isopropyl-3-oxosuccinate + NADH + H+ (R04426, EC 1.1.1.85). Catalysed by 3-isopropylmalate dehydrogenase: leuB (L8T27_014385). Then: 4-Methyl-2-oxopentanoate + CO2 <=> (2S)-2-Isopropyl-3-oxosuccinate (R01652). Non-enzymatic.

## Isoleucine biosynthesis, pyruvate => 2-oxobutanoate (module M00535, partly present)
1) Pyruvate => (R)-2-Methylmalate. Reaction R07399.
2) (R)-2-Methylmalate => 2-Methylmaleate. (R)-2-Methylmalate <=> 2-Methylmaleate + H2O (R03896, EC 4.2.1.35). Catalysed by 3-isopropylmalate/(R)-2-methylmalate dehydratase large subunit: leuC; 3-isopropylmalate/(R)-2-methylmalate dehydratase small subunit: leuD.
3) 2-Methylmaleate => D-erythro-3-Methylmalate. 2-Methylmaleate + H2O <=> D-erythro-3-Methylmalate (R03898, EC 4.2.1.35). Catalysed by 3-isopropylmalate/(R)-2-methylmalate dehydratase large subunit: leuC; 3-isopropylmalate/(R)-2-methylmalate dehydratase small subunit: leuD.
4) D-erythro-3-Methylmalate => 2-Oxobutanoate. 2-Oxobutanoate + CO2 + NADH + H+ <=> D-erythro-3-Methylmalate + NAD+ (R00994, EC 1.1.1.85). Catalysed by 3-isopropylmalate dehydrogenase: leuB.

## Further reactions
* 4-Phospho-L-aspartate => L-Aspartate 4-semialdehyde. L-Aspartate 4-semialdehyde + Orthophosphate + NADP+ <=> 4-Phospho-L-aspartate + NADPH + H+ (R02291, EC 1.2.1.11). Catalysed by aspartate-semialdehyde dehydrogenase: asd (L8T27_007385).
* Links 2-Oxoglutarate + L-Phenylalanine and L-Glutamate + Phenylpyruvate. L-Phenylalanine + 2-Oxoglutarate <=> Phenylpyruvate + L-Glutamate (R00694, EC 2.6.1.1). Catalysed by aspartate aminotransferase: L8T27_012345.
* Links 2-Oxoglutarate + L-Tyrosine and L-Glutamate + 3-(4-Hydroxyphenyl)pyruvate. L-Tyrosine + 2-Oxoglutarate <=> 3-(4-Hydroxyphenyl)pyruvate + L-Glutamate (R00734, EC 2.6.1.1). Catalysed by aspartate aminotransferase: L8T27_012345.
* 2-Oxoglutarate => Succinyl-CoA. 2-Oxoglutarate + CoA + NAD+ <=> Succinyl-CoA + CO2 + NADH + H+ (R08549, EC 1.2.1.105). Catalysed by dihydrolipoyl dehydrogenase: lpdA (L8T27_006430), lpdA (L8T27_010395), lpdA (L8T27_012975); 2-oxoglutarate dehydrogenase E2 component (dihydrolipoamide succinyltransferase): odhB (L8T27_009185).
* 2-Oxoadipate => Glutaryl-CoA. 2-Oxoadipate + CoA + NAD+ <=> Glutaryl-CoA + CO2 + NADH + H+ (R01933, EC 1.2.1.-). Catalysed by dihydrolipoyl dehydrogenase: lpdA; 2-oxoglutarate dehydrogenase E2 component (dihydrolipoamide succinyltransferase): odhB.
* Pyruvate => Acetyl-CoA. Pyruvate + CoA + NAD+ <=> Acetyl-CoA + CO2 + NADH + H+ (R00209, EC 1.2.1.104). Catalysed by pyruvate dehydrogenase E1 component subunit alpha: pdhA (L8T27_006415); pyruvate dehydrogenase E1 component subunit beta: L8T27_006420; dihydrolipoyl dehydrogenase: lpdA.
* (S)-2-Acetolactate => (R)-Acetoin. (S)-2-Acetolactate <=> (R)-Acetoin + CO2 (R02948, EC 4.1.1.5). Catalysed by acetolactate decarboxylase: budA (L8T27_019905).
* 3-Methyl-2-oxobutanoic acid => 2-Methylpropanoyl-CoA. 3-Methyl-2-oxobutanoic acid + CoA + NAD+ <=> 2-Methylpropanoyl-CoA + CO2 + NADH + H+ (R01210, EC 1.2.1.25). Catalysed by dihydrolipoyl dehydrogenase: lpdA.
* (S)-3-Methyl-2-oxopentanoic acid => (S)-2-Methylbutanoyl-CoA. (S)-3-Methyl-2-oxopentanoic acid + CoA + NAD+ <=> (S)-2-Methylbutanoyl-CoA + CO2 + NADH + H+ (R03171, EC 1.2.1.25). Catalysed by dihydrolipoyl dehydrogenase: lpdA.
* Oxaloacetate <=> L-Aspartate. L-Aspartate + 2-Oxoglutarate <=> Oxaloacetate + L-Glutamate (R00355, EC 2.6.1.1). Catalysed by aspartate aminotransferase: L8T27_012345.
* alpha-Isopropylmalate => (2R,3S)-3-Isopropylmalate. (2R,3S)-3-Isopropylmalate <=> alpha-Isopropylmalate (R10170, EC 4.2.1.33). Catalysed by 3-isopropylmalate/(R)-2-methylmalate dehydratase large subunit: leuC; 3-isopropylmalate/(R)-2-methylmalate dehydratase small subunit: leuD.
* (2R,3S)-3-Isopropylmalate => 4-Methyl-2-oxopentanoate. (2R,3S)-3-Isopropylmalate + NAD+ <=> 4-Methyl-2-oxopentanoate + CO2 + NADH + H+ (R10052, EC 1.1.1.85). Catalysed by 3-isopropylmalate dehydrogenase: leuB.
* 4-Methyl-2-oxopentanoate => 3-Methylbutanoyl-CoA. 4-Methyl-2-oxopentanoate + CoA + NAD+ <=> 3-Methylbutanoyl-CoA + CO2 + NADH + H+ (R01651, EC 1.2.1.25). Catalysed by dihydrolipoyl dehydrogenase: lpdA.
* 2-(2'-Methylthio)ethylmalic acid <=> 3-(2'-Methylthio)ethylmalic acid (R08620, EC 4.2.1.170). Catalysed by 3-isopropylmalate/(R)-2-methylmalate dehydratase large subunit: leuC.
* 2-(3'-Methylthio)propylmalic acid <=> 3-(3'-Methylthio)propylmalic acid (R08624, EC 4.2.1.170). Catalysed by 3-isopropylmalate/(R)-2-methylmalate dehydratase large subunit: leuC.
* 2-(4'-Methylthio)butylmalic acid <=> 3-(4'-Methylthio)butylmalic acid (R08628, EC 4.2.1.170). Catalysed by 3-isopropylmalate/(R)-2-methylmalate dehydratase large subunit: leuC.
* 2-(5'-Methylthio)pentylmalic acid <=> 3-(5'-Methylthio)pentylmalic acid (R08634, EC 4.2.1.170). Catalysed by 3-isopropylmalate/(R)-2-methylmalate dehydratase large subunit: leuC.
* 2-(6'-Methylthio)hexylmalic acid <=> 3-(6'-Methylthio)hexylmalic acid (R08641, EC 4.2.1.170). Catalysed by 3-isopropylmalate/(R)-2-methylmalate dehydratase large subunit: leuC.
* 2-(7'-Methylthio)heptylmalic acid <=> 3-(7'-Methylthio)heptylmalic acid (R08645, EC 4.2.1.170). Catalysed by 3-isopropylmalate/(R)-2-methylmalate dehydratase large subunit: leuC.

## Modules complete in this genome
* Valine/isoleucine biosynthesis, pyruvate => valine / 2-oxobutanoate => isoleucine (M00019)
* Ornithine biosynthesis, glutamate => ornithine (M00028)
* Citrate cycle, first carbon oxidation, oxaloacetate => 2-oxoglutarate (M00010)
* Citrate cycle, second carbon oxidation, 2-oxoglutarate => oxaloacetate (M00011)
* Leucine biosynthesis, 2-oxoisovalerate => 2-oxoisocaproate (M00432)
